Plant polysaccharide degradation in Megamonas hypermegale ART12/1
Subsystem of AGORA 1.03 Megamonas hypermegale ART12/1, a genome-scale metabolic model of Megamonas hypermegale ART12/1. It holds 9 reactions and 9 genes.

reaction | equation | compartment | EC | gene rule | PMID
KESTOASEe: Beta-2-1 fructan degradation, extracellular | 2 H2O + Kestose (2 fru, 1 glc inulin-type fructo-oligosaccharide) → 2 D-Fructose + D-glucose | extracellular space | - | - | -
KESTOPTASEe: Beta-2-1 fructan degradation, extracellular | 4 H2O + Kestopentaose (4 fru, 1 glc inulin-type fructo-oligosaccharide) → 4 D-Fructose + D-glucose | extracellular space | - | - | -
KESTOTTRASEe: Beta-2-1 fructan degradation, extracellular | 3 H2O + Kestotetraose (3 fru, 1 glc inulin-type fructo-oligosaccharide) → 3 D-Fructose + D-glucose | extracellular space | - | - | -
MANA4: Alpha-galactosidase (EC 3.2.1.22) | H2O + mannotriose (beta-1,4) ⇌ D-Galactose + Melibiose | cytosol | - | 657316.3.peg.1598 or (657316.3.peg.2601 and 657316.3.peg.2602) or 657316.3.peg.2688 | -
STYSGH: a-galactosidase (stachyose) | H2O + Stachyose ⇌ D-Galactose + Raffinose | cytosol | - | 657316.3.peg.1598 or (657316.3.peg.2601 and 657316.3.peg.2602) or 657316.3.peg.2688 | -
RAFGH: Raffinose galactohydrolase | H2O + Raffinose → D-Galactose + Sucrose | cytosol | 3.2.1, 3.2.1.22 | 657316.3.peg.1598 or (657316.3.peg.2601 and 657316.3.peg.2602) or 657316.3.peg.2688 | -
SUCR: sucrose hydrolyzing enzyme | H2O + Sucrose → D-Fructose + D-glucose | cytosol | 2.4.1.10, 2.4.1.4, 2.4.1.9 | 657316.3.peg.1516 | -
RAFH: raffinose hydrolyzing enzyme | H2O + Raffinose → D-Fructose + Melibiose | cytosol | 3.2.1.26 | (657316.3.peg.2603 and 657316.3.peg.2604 and 657316.3.peg.2605) or 657316.3.peg.926 | -
GALS3: a-galactosidase (melibiose) | H2O + Melibiose → D-Galactose + D-glucose | cytosol | 3.2.1.22 | 657316.3.peg.1598 or (657316.3.peg.2601 and 657316.3.peg.2602) or 657316.3.peg.2688 | -